Tyrosine metabolism in an organism or community that the file does not name
Subsystem of bin_7_acI-B2 (joshamilton/Hamilton_acI_2017), a genome-scale metabolic model of an organism or community that the file does not name. It holds 3 reactions and 4 genes.
The model file names no subsystems; reactions are grouped by the subsystem or pathway that their identifiers have in BiGG, VMH, KEGG or MetaCyc, so a group may be only a fragment of its pathway.

1. L-Tyrosine carboxy-lyase (rxn00529_c), EC 4.1.1.25, 4.1.1.28
   L-Tyrosine -> Tyramine  (cytosol)
   Genes: bin_7_acI-B2_CDS_2337 or bin_7_acI-B2_CDS_3983

2. 5-Oxopent-3-ene-1,2,5-tricarboxylate carboxy-lyase (rxn03041_c), EC 4.1.1.68
   5-Carboxy-2-oxohept-3-enedioate -> 2-Hydroxyhepta-2,4-dienedioate  (cytosol)
   Genes: bin_7_acI-B2_CDS_3815 or bin_7_acI-B2_CDS_2574

3. rxn02885 (rxn02885_c), EC 5.3.2.M1, 5.3.3.-
   2-Hydroxyhepta-2,4-dienedioate -> 2-Oxohept-3-enedioate  (cytosol)
   Genes: bin_7_acI-B2_CDS_3815 or bin_7_acI-B2_CDS_2574

Genes: bin_7_acI-B2_CDS_2337, bin_7_acI-B2_CDS_3983, bin_7_acI-B2_CDS_3815, bin_7_acI-B2_CDS_2574